Model Exported from COBRA Toolbox (emilpaulitz/PCM): Water-water cycle (part 1 of 2)
Organism: an organism or community that the file does not name
8 reactions and 55 genes.

reaction | equation | compartment | EC | gene rule | PMID
R00095: NADH:monodehydroascorbate oxidoreductase | NADH + H+, proton + 2 Monodehydroascorbate → NAD+ + 2 Ascorbate | chloroplast | 1.6.5.4 | ATKyr_1_1G56880 | -
R00644: L-ascorbate:hydrogen-peroxide oxidoreductase | Hydrogen peroxide + Ascorbate → 2 H2O, water + Dehydroascorbate | chloroplast | 1.11.1.11 | ATKyr_1_1G69690 or ATKyr_1_4G16240 | -
PSII_h: photosystem II | 2 H2O, water [chloroplast] + 4 H+, proton [chloroplast] + 4 Photon [chloroplast] + 2 Plastoquinone-9 [chloroplast] → O2, oxygen [chloroplast] + 2 Plastoquinol-9 [chloroplast] + 4 H+, proton [thylakoidLumen] | several | 1.10.3.9 | (ATKyr_1_CG10140 and ATKyr_1_CG10300 and ATKyr_1_CG10550 and ATKyr_1_1G15540 and ATKyr_1_1G42720 and ATKyr_1_1G60440 and ATKyr_1_1G71230 and ATKyr_1_2G15450 and ATKyr_1_2G31120 and ATKyr_1_3G30320 and ATKyr_1_3G46090 and ATKyr_1_4G14320 and AtCg00070 and AtCg00080 and AtCg00220 and AtCg00270 and AtCg00300 and AtCg00550 and AtCg00560 and AtCg00570 and AtCg00580 and AtCg00690 and AtCg00700 and AtCg00710) or (ATKyr_1_CG10140 and ATKyr_1_CG10300 and ATKyr_1_CG10640 and ATKyr_1_1G15540 and ATKyr_1_1G42720 and ATKyr_1_1G60440 and ATKyr_1_1G71230 and ATKyr_1_2G15450 and ATKyr_1_2G31120 and ATKyr_1_3G30320 and ATKyr_1_3G46090 and ATKyr_1_4G14320 and AtCg00070 and AtCg00080 and AtCg00220 and AtCg00270 and AtCg00300 and AtCg00550 and AtCg00560 and AtCg00570 and AtCg00580 and AtCg00690 and AtCg00700 and AtCg00710) or (ATKyr_1_CG10300 and ATKyr_1_CG10550 and ATKyr_1_CG10730 and ATKyr_1_1G15540 and ATKyr_1_1G42720 and ATKyr_1_1G60440 and ATKyr_1_1G71230 and ATKyr_1_2G15450 and ATKyr_1_2G31120 and ATKyr_1_3G30320 and ATKyr_1_3G46090 and ATKyr_1_4G14320 and AtCg00070 and AtCg00080 and AtCg00220 and AtCg00270 and AtCg00300 and AtCg00550 and AtCg00560 and AtCg00570 and AtCg00580 and AtCg00690 and AtCg00700 and AtCg00710) or (ATKyr_1_CG10300 and ATKyr_1_CG10640 and ATKyr_1_CG10730 and ATKyr_1_1G15540 and ATKyr_1_1G42720 and ATKyr_1_1G60440 and ATKyr_1_1G71230 and ATKyr_1_2G15450 and ATKyr_1_2G31120 and ATKyr_1_3G30320 and ATKyr_1_3G46090 and ATKyr_1_4G14320 and AtCg00070 and AtCg00080 and AtCg00220 and AtCg00270 and AtCg00300 and AtCg00550 and AtCg00560 and AtCg00570 and AtCg00580 and AtCg00690 and AtCg00700 and AtCg00710) or (ATKyr_1_CG10300 and ATKyr_1_CG10550 and ATKyr_1_CG10970 and ATKyr_1_1G15540 and ATKyr_1_1G42720 and ATKyr_1_1G60440 and ATKyr_1_1G71230 and ATKyr_1_2G15450 and ATKyr_1_2G31120 and ATKyr_1_3G30320 and ATKyr_1_3G46090 and ATKyr_1_4G14320 and AtCg00070 and AtCg00080 and AtCg00220 and AtCg00270 and AtCg00300 and AtCg00550 and AtCg00560 and AtCg00570 and AtCg00580 and AtCg00690 and AtCg00700 and AtCg00710) or (ATKyr_1_CG10300 and ATKyr_1_CG10640 and ATKyr_1_CG10970 and ATKyr_1_1G15540 and ATKyr_1_1G42720 and ATKyr_1_1G60440 and ATKyr_1_1G71230 and ATKyr_1_2G15450 and ATKyr_1_2G31120 and ATKyr_1_3G30320 and ATKyr_1_3G46090 and ATKyr_1_4G14320 and AtCg00070 and AtCg00080 and AtCg00220 and AtCg00270 and AtCg00300 and AtCg00550 and AtCg00560 and AtCg00570 and AtCg00580 and AtCg00690 and AtCg00700 and AtCg00710) or (ATKyr_1_CG10140 and ATKyr_1_CG10300 and ATKyr_1_CG10550 and ATKyr_1_1G15540 and ATKyr_1_1G42720 and ATKyr_1_1G60440 and ATKyr_1_1G71230 and ATKyr_1_2G15450 and ATKyr_1_2G31120 and ATKyr_1_3G30320 and ATKyr_1_3G46090 and ATKyr_1_4G28660 and AtCg00070 and AtCg00080 and AtCg00220 and AtCg00270 and AtCg00300 and AtCg00550 and AtCg00560 and AtCg00570 and AtCg00580 and AtCg00690 and AtCg00700 and AtCg00710) or (ATKyr_1_CG10140 and ATKyr_1_CG10300 and ATKyr_1_CG10640 and ATKyr_1_1G15540 and ATKyr_1_1G42720 and ATKyr_1_1G60440 and ATKyr_1_1G71230 and ATKyr_1_2G15450 and ATKyr_1_2G31120 and ATKyr_1_3G30320 and ATKyr_1_3G46090 and ATKyr_1_4G28660 and AtCg00070 and AtCg00080 and AtCg00220 and AtCg00270 and AtCg00300 and AtCg00550 and AtCg00560 and AtCg00570 and AtCg00580 and AtCg00690 and AtCg00700 and AtCg00710) or (ATKyr_1_CG10300 and ATKyr_1_CG10550 and ATKyr_1_CG10730 and ATKyr_1_1G15540 and ATKyr_1_1G42720 and ATKyr_1_1G60440 and ATKyr_1_1G71230 and ATKyr_1_2G15450 and ATKyr_1_2G31120 and ATKyr_1_3G30320 and ATKyr_1_3G46090 and ATKyr_1_4G28660 and AtCg00070 and AtCg00080 and AtCg00220 and AtCg00270 and AtCg00300 and AtCg00550 and AtCg00560 and AtCg00570 and AtCg00580 and AtCg00690 and AtCg00700 and AtCg00710) or (ATKyr_1_CG10300 and ATKyr_1_CG10640 and ATKyr_1_CG10730 and ATKyr_1_1G15540 and ATKyr_1_1G42720 and ATKyr_1_1G60440 and ATKyr_1_1G71230 and ATKyr_1_2G15450 and ATKyr_1_2G31120 and ATKyr_1_3G30320 and ATKyr_1_3G46090 and ATKyr_1_4G28660 and AtCg00070 and AtCg00080 and AtCg00220 and AtCg00270 and AtCg00300 and AtCg00550 and AtCg00560 and AtCg00570 and AtCg00580 and AtCg00690 and AtCg00700 and AtCg00710) or (ATKyr_1_CG10300 and ATKyr_1_CG10550 and ATKyr_1_CG10970 and ATKyr_1_1G15540 and ATKyr_1_1G42720 and ATKyr_1_1G60440 and ATKyr_1_1G71230 and ATKyr_1_2G15450 and ATKyr_1_2G31120 and ATKyr_1_3G30320 and ATKyr_1_3G46090 and ATKyr_1_4G28660 and AtCg00070 and AtCg00080 and AtCg00220 and AtCg00270 and AtCg00300 and AtCg00550 and AtCg00560 and AtCg00570 and AtCg00580 and AtCg00690 and AtCg00700 and AtCg00710) or (ATKyr_1_CG10300 and ATKyr_1_CG10640 and ATKyr_1_CG10970 and ATKyr_1_1G15540 and ATKyr_1_1G42720 and ATKyr_1_1G60440 and ATKyr_1_1G71230 and ATKyr_1_2G15450 and ATKyr_1_2G31120 and ATKyr_1_3G30320 and ATKyr_1_3G46090 and ATKyr_1_4G28660 and AtCg00070 and AtCg00080 and AtCg00220 and AtCg00270 and AtCg00300 and AtCg00550 and AtCg00560 and AtCg00570 and AtCg00580 and AtCg00690 and AtCg00700 and AtCg00710) or (ATKyr_1_CG10140 and ATKyr_1_CG10300 and ATKyr_1_CG10550 and ATKyr_1_1G15540 and ATKyr_1_1G42720 and ATKyr_1_1G60440 and ATKyr_1_1G71230 and ATKyr_1_2G15450 and ATKyr_1_2G31120 and ATKyr_1_3G30320 and ATKyr_1_4G14320 and ATKyr_1_5G65200 and AtCg00070 and AtCg00080 and AtCg00220 and AtCg00270 and AtCg00300 and AtCg00550 and AtCg00560 and AtCg00570 and AtCg00580 and AtCg00690 and AtCg00700 and AtCg00710) or (ATKyr_1_CG10140 and ATKyr_1_CG10300 and ATKyr_1_CG10640 and ATKyr_1_1G15540 and ATKyr_1_1G42720 and ATKyr_1_1G60440 and ATKyr_1_1G71230 and ATKyr_1_2G15450 and ATKyr_1_2G31120 and ATKyr_1_3G30320 and ATKyr_1_4G14320 and ATKyr_1_5G65200 and AtCg00070 and AtCg00080 and AtCg00220 and AtCg00270 and AtCg00300 and AtCg00550 and AtCg00560 and AtCg00570 and AtCg00580 and AtCg00690 and AtCg00700 and AtCg00710) or (ATKyr_1_CG10300 and ATKyr_1_CG10550 and ATKyr_1_CG10730 and ATKyr_1_1G15540 and ATKyr_1_1G42720 and ATKyr_1_1G60440 and ATKyr_1_1G71230 and ATKyr_1_2G15450 and ATKyr_1_2G31120 and ATKyr_1_3G30320 and ATKyr_1_4G14320 and ATKyr_1_5G65200 and AtCg00070 and AtCg00080 and AtCg00220 and AtCg00270 and AtCg00300 and AtCg00550 and AtCg00560 and AtCg00570 and AtCg00580 and AtCg00690 and AtCg00700 and AtCg00710) or (ATKyr_1_CG10300 and ATKyr_1_CG10640 and ATKyr_1_CG10730 and ATKyr_1_1G15540 and ATKyr_1_1G42720 and ATKyr_1_1G60440 and ATKyr_1_1G71230 and ATKyr_1_2G15450 and ATKyr_1_2G31120 and ATKyr_1_3G30320 and ATKyr_1_4G14320 and ATKyr_1_5G65200 and AtCg00070 and AtCg00080 and AtCg00220 and AtCg00270 and AtCg00300 and AtCg00550 and AtCg00560 and AtCg00570 and AtCg00580 and AtCg00690 and AtCg00700 and AtCg00710) or (ATKyr_1_CG10300 and ATKyr_1_CG10550 and ATKyr_1_CG10970 and ATKyr_1_1G15540 and ATKyr_1_1G42720 and ATKyr_1_1G60440 and ATKyr_1_1G71230 and ATKyr_1_2G15450 and ATKyr_1_2G31120 and ATKyr_1_3G30320 and ATKyr_1_4G14320 and ATKyr_1_5G65200 and AtCg00070 and AtCg00080 and AtCg00220 and AtCg00270 and AtCg00300 and AtCg00550 and AtCg00560 and AtCg00570 and AtCg00580 and AtCg00690 and AtCg00700 and AtCg00710) or (ATKyr_1_CG10300 and ATKyr_1_CG10640 and ATKyr_1_CG10970 and ATKyr_1_1G15540 and ATKyr_1_1G42720 and ATKyr_1_1G60440 and ATKyr_1_1G71230 and ATKyr_1_2G15450 and ATKyr_1_2G31120 and ATKyr_1_3G30320 and ATKyr_1_4G14320 and ATKyr_1_5G65200 and AtCg00070 and AtCg00080 and AtCg00220 and AtCg00270 and AtCg00300 and AtCg00550 and AtCg00560 and AtCg00570 and AtCg00580 and AtCg00690 and AtCg00700 and AtCg00710) or (ATKyr_1_CG10140 and ATKyr_1_CG10300 and ATKyr_1_CG10550 and ATKyr_1_1G15540 and ATKyr_1_1G42720 and ATKyr_1_1G60440 and ATKyr_1_1G71230 and ATKyr_1_2G15450 and ATKyr_1_2G31120 and ATKyr_1_3G30320 and ATKyr_1_4G28660 and ATKyr_1_5G65200 and AtCg00070 and AtCg00080 and AtCg00220 and AtCg00270 and AtCg00300 and AtCg00550 and AtCg00560 and AtCg00570 and AtCg00580 and AtCg00690 and AtCg00700 and AtCg00710) or (ATKyr_1_CG10140 and ATKyr_1_CG10300 and ATKyr_1_CG10640 and ATKyr_1_1G15540 and ATKyr_1_1G42720 and ATKyr_1_1G60440 and ATKyr_1_1G71230 and ATKyr_1_2G15450 and ATKyr_1_2G31120 and ATKyr_1_3G30320 and ATKyr_1_4G28660 and ATKyr_1_5G65200 and AtCg00070 and AtCg00080 and AtCg00220 and AtCg00270 and AtCg00300 and AtCg00550 and AtCg00560 and AtCg00570 and AtCg00580 and AtCg00690 and AtCg00700 and AtCg00710) or (ATKyr_1_CG10300 and ATKyr_1_CG10550 and ATKyr_1_CG10730 and ATKyr_1_1G15540 and ATKyr_1_1G42720 and ATKyr_1_1G60440 and ATKyr_1_1G71230 and ATKyr_1_2G15450 and ATKyr_1_2G31120 and ATKyr_1_3G30320 and ATKyr_1_4G28660 and ATKyr_1_5G65200 and AtCg00070 and AtCg00080 and AtCg00220 and AtCg00270 and AtCg00300 and AtCg00550 and AtCg00560 and AtCg00570 and AtCg00580 and AtCg00690 and AtCg00700 and AtCg00710) or (ATKyr_1_CG10300 and ATKyr_1_CG10640 and ATKyr_1_CG10730 and ATKyr_1_1G15540 and ATKyr_1_1G42720 and ATKyr_1_1G60440 and ATKyr_1_1G71230 and ATKyr_1_2G15450 and ATKyr_1_2G31120 and ATKyr_1_3G30320 and ATKyr_1_4G28660 and ATKyr_1_5G65200 and AtCg00070 and AtCg00080 and AtCg00220 and AtCg00270 and AtCg00300 and AtCg00550 and AtCg00560 and AtCg00570 and AtCg00580 and AtCg00690 and AtCg00700 and AtCg00710) or (ATKyr_1_CG10300 and ATKyr_1_CG10550 and ATKyr_1_CG10970 and ATKyr_1_1G15540 and ATKyr_1_1G42720 and ATKyr_1_1G60440 and ATKyr_1_1G71230 and ATKyr_1_2G15450 and ATKyr_1_2G31120 and ATKyr_1_3G30320 and ATKyr_1_4G28660 and ATKyr_1_5G65200 and AtCg00070 and AtCg00080 and AtCg00220 and AtCg00270 and AtCg00300 and AtCg00550 and AtCg00560 and AtCg00570 and AtCg00580 and AtCg00690 and AtCg00700 and AtCg00710) or (ATKyr_1_CG10300 and ATKyr_1_CG10640 and ATKyr_1_CG10970 and ATKyr_1_1G15540 and ATKyr_1_1G42720 and ATKyr_1_1G60440 and ATKyr_1_1G71230 and ATKyr_1_2G15450 and ATKyr_1_2G31120 and ATKyr_1_3G30320 and ATKyr_1_4G28660 and ATKyr_1_5G65200 and AtCg00070 and AtCg00080 and AtCg00220 and AtCg00270 and AtCg00300 and AtCg00550 and AtCg00560 and AtCg00570 and AtCg00580 and AtCg00690 and AtCg00700 and AtCg00710) | -
R00275: superoxide:superoxide oxidoreductase | 2 H+, proton + 2 Superoxide ⇌ O2, oxygen + Hydrogen peroxide | chloroplast | 1.15.1.1 | ATKyr_1_2G28870 | -
O2redPSI_h: Mehler reaction, oxygen reduction from PSI | O2, oxygen + Reduced ferredoxin → Oxidized ferredoxin + Superoxide | chloroplast | 1.97.1.12 | (ATKyr_1_CG10320 and ATKyr_1_CG10440 and ATKyr_1_1G17200 and ATKyr_1_1G37080 and ATKyr_1_1G37990 and ATKyr_1_1G51000 and ATKyr_1_2G47170 and ATKyr_1_3G25330 and ATKyr_1_4G13240 and ATKyr_1_4G19940 and ATKyr_1_4G36100 and ATKyr_1_5G62610 and AtCg00510 and AtCg00630 and AtCg01060) or (ATKyr_1_CG10330 and ATKyr_1_CG10420 and ATKyr_1_1G17200 and ATKyr_1_1G37080 and ATKyr_1_1G37990 and ATKyr_1_1G51000 and ATKyr_1_2G47170 and ATKyr_1_3G25330 and ATKyr_1_4G13240 and ATKyr_1_4G19940 and ATKyr_1_4G36100 and ATKyr_1_5G62610 and AtCg00510 and AtCg00630 and AtCg01060) or (ATKyr_1_CG10320 and ATKyr_1_CG10330 and ATKyr_1_1G17200 and ATKyr_1_1G37080 and ATKyr_1_1G37990 and ATKyr_1_1G51000 and ATKyr_1_2G47170 and ATKyr_1_3G25330 and ATKyr_1_4G13240 and ATKyr_1_4G19940 and ATKyr_1_4G36100 and ATKyr_1_5G62610 and AtCg00510 and AtCg00630 and AtCg01060) or (ATKyr_1_CG10210 and ATKyr_1_CG10440 and ATKyr_1_1G17200 and ATKyr_1_1G37080 and ATKyr_1_1G37990 and ATKyr_1_1G51000 and ATKyr_1_2G47170 and ATKyr_1_3G25330 and ATKyr_1_4G13240 and ATKyr_1_4G19940 and ATKyr_1_4G36100 and ATKyr_1_5G62610 and AtCg00510 and AtCg00630 and AtCg01060) or (ATKyr_1_CG10220 and ATKyr_1_CG10420 and ATKyr_1_1G17200 and ATKyr_1_1G37080 and ATKyr_1_1G37990 and ATKyr_1_1G51000 and ATKyr_1_2G47170 and ATKyr_1_3G25330 and ATKyr_1_4G13240 and ATKyr_1_4G19940 and ATKyr_1_4G36100 and ATKyr_1_5G62610 and AtCg00510 and AtCg00630 and AtCg01060) or (ATKyr_1_CG10220 and ATKyr_1_CG10320 and ATKyr_1_1G17200 and ATKyr_1_1G37080 and ATKyr_1_1G37990 and ATKyr_1_1G51000 and ATKyr_1_2G47170 and ATKyr_1_3G25330 and ATKyr_1_4G13240 and ATKyr_1_4G19940 and ATKyr_1_4G36100 and ATKyr_1_5G62610 and AtCg00510 and AtCg00630 and AtCg01060) or (ATKyr_1_CG10210 and ATKyr_1_CG10330 and ATKyr_1_1G17200 and ATKyr_1_1G37080 and ATKyr_1_1G37990 and ATKyr_1_1G51000 and ATKyr_1_2G47170 and ATKyr_1_3G25330 and ATKyr_1_4G13240 and ATKyr_1_4G19940 and ATKyr_1_4G36100 and ATKyr_1_5G62610 and AtCg00510 and AtCg00630 and AtCg01060) or (ATKyr_1_CG10210 and ATKyr_1_CG10220 and ATKyr_1_1G17200 and ATKyr_1_1G37080 and ATKyr_1_1G37990 and ATKyr_1_1G51000 and ATKyr_1_2G47170 and ATKyr_1_3G25330 and ATKyr_1_4G13240 and ATKyr_1_4G19940 and ATKyr_1_4G36100 and ATKyr_1_5G62610 and AtCg00510 and AtCg00630 and AtCg01060) or (ATKyr_1_CG10420 and ATKyr_1_CG10440 and ATKyr_1_1G17200 and ATKyr_1_1G37080 and ATKyr_1_1G37990 and ATKyr_1_1G47750 and ATKyr_1_1G51000 and ATKyr_1_2G47170 and ATKyr_1_4G13240 and ATKyr_1_4G19940 and ATKyr_1_4G36100 and ATKyr_1_5G62610 and AtCg00510 and AtCg00630 and AtCg01060) or (ATKyr_1_CG10320 and ATKyr_1_CG10440 and ATKyr_1_1G17200 and ATKyr_1_1G37080 and ATKyr_1_1G37990 and ATKyr_1_1G47750 and ATKyr_1_1G51000 and ATKyr_1_2G47170 and ATKyr_1_4G13240 and ATKyr_1_4G19940 and ATKyr_1_4G36100 and ATKyr_1_5G62610 and AtCg00510 and AtCg00630 and AtCg01060) or (ATKyr_1_CG10330 and ATKyr_1_CG10420 and ATKyr_1_1G17200 and ATKyr_1_1G37080 and ATKyr_1_1G37990 and ATKyr_1_1G47750 and ATKyr_1_1G51000 and ATKyr_1_2G47170 and ATKyr_1_4G13240 and ATKyr_1_4G19940 and ATKyr_1_4G36100 and ATKyr_1_5G62610 and AtCg00510 and AtCg00630 and AtCg01060) or (ATKyr_1_CG10320 and ATKyr_1_CG10330 and ATKyr_1_1G17200 and ATKyr_1_1G37080 and ATKyr_1_1G37990 and ATKyr_1_1G47750 and ATKyr_1_1G51000 and ATKyr_1_2G47170 and ATKyr_1_4G13240 and ATKyr_1_4G19940 and ATKyr_1_4G36100 and ATKyr_1_5G62610 and AtCg00510 and AtCg00630 and AtCg01060) or (ATKyr_1_CG10210 and ATKyr_1_CG10440 and ATKyr_1_1G17200 and ATKyr_1_1G37080 and ATKyr_1_1G37990 and ATKyr_1_1G47750 and ATKyr_1_1G51000 and ATKyr_1_2G47170 and ATKyr_1_4G13240 and ATKyr_1_4G19940 and ATKyr_1_4G36100 and ATKyr_1_5G62610 and AtCg00510 and AtCg00630 and AtCg01060) or (ATKyr_1_CG10220 and ATKyr_1_CG10420 and ATKyr_1_1G17200 and ATKyr_1_1G37080 and ATKyr_1_1G37990 and ATKyr_1_1G47750 and ATKyr_1_1G51000 and ATKyr_1_2G47170 and ATKyr_1_4G13240 and ATKyr_1_4G19940 and ATKyr_1_4G36100 and ATKyr_1_5G62610 and AtCg00510 and AtCg00630 and AtCg01060) or (ATKyr_1_CG10220 and ATKyr_1_CG10320 and ATKyr_1_1G17200 and ATKyr_1_1G37080 and ATKyr_1_1G37990 and ATKyr_1_1G47750 and ATKyr_1_1G51000 and ATKyr_1_2G47170 and ATKyr_1_4G13240 and ATKyr_1_4G19940 and ATKyr_1_4G36100 and ATKyr_1_5G62610 and AtCg00510 and AtCg00630 and AtCg01060) or (ATKyr_1_CG10210 and ATKyr_1_CG10330 and ATKyr_1_1G17200 and ATKyr_1_1G37080 and ATKyr_1_1G37990 and ATKyr_1_1G47750 and ATKyr_1_1G51000 and ATKyr_1_2G47170 and ATKyr_1_4G13240 and ATKyr_1_4G19940 and ATKyr_1_4G36100 and ATKyr_1_5G62610 and AtCg00510 and AtCg00630 and AtCg01060) or (ATKyr_1_CG10210 and ATKyr_1_CG10220 and ATKyr_1_1G17200 and ATKyr_1_1G37080 and ATKyr_1_1G37990 and ATKyr_1_1G47750 and ATKyr_1_1G51000 and ATKyr_1_2G47170 and ATKyr_1_4G13240 and ATKyr_1_4G19940 and ATKyr_1_4G36100 and ATKyr_1_5G62610 and AtCg00510 and AtCg00630 and AtCg01060) or (ATKyr_1_CG10420 and ATKyr_1_CG10440 and ATKyr_1_1G17200 and ATKyr_1_1G37080 and ATKyr_1_1G37990 and ATKyr_1_1G51000 and ATKyr_1_2G21530 and ATKyr_1_2G47170 and ATKyr_1_3G25330 and ATKyr_1_4G13240 and ATKyr_1_4G19940 and ATKyr_1_5G62610 and AtCg00510 and AtCg00630 and AtCg01060) or (ATKyr_1_CG10320 and ATKyr_1_CG10440 and ATKyr_1_1G17200 and ATKyr_1_1G37080 and ATKyr_1_1G37990 and ATKyr_1_1G51000 and ATKyr_1_2G21530 and ATKyr_1_2G47170 and ATKyr_1_3G25330 and ATKyr_1_4G13240 and ATKyr_1_4G19940 and ATKyr_1_5G62610 and AtCg00510 and AtCg00630 and AtCg01060) or (ATKyr_1_CG10330 and ATKyr_1_CG10420 and ATKyr_1_1G17200 and ATKyr_1_1G37080 and ATKyr_1_1G37990 and ATKyr_1_1G51000 and ATKyr_1_2G21530 and ATKyr_1_2G47170 and ATKyr_1_3G25330 and ATKyr_1_4G13240 and ATKyr_1_4G19940 and ATKyr_1_5G62610 and AtCg00510 and AtCg00630 and AtCg01060) or (ATKyr_1_CG10320 and ATKyr_1_CG10330 and ATKyr_1_1G17200 and ATKyr_1_1G37080 and ATKyr_1_1G37990 and ATKyr_1_1G51000 and ATKyr_1_2G21530 and ATKyr_1_2G47170 and ATKyr_1_3G25330 and ATKyr_1_4G13240 and ATKyr_1_4G19940 and ATKyr_1_5G62610 and AtCg00510 and AtCg00630 and AtCg01060) or (ATKyr_1_CG10210 and ATKyr_1_CG10440 and ATKyr_1_1G17200 and ATKyr_1_1G37080 and ATKyr_1_1G37990 and ATKyr_1_1G51000 and ATKyr_1_2G21530 and ATKyr_1_2G47170 and ATKyr_1_3G25330 and ATKyr_1_4G13240 and ATKyr_1_4G19940 and ATKyr_1_5G62610 and AtCg00510 and AtCg00630 and AtCg01060) or (ATKyr_1_CG10220 and ATKyr_1_CG10420 and ATKyr_1_1G17200 and ATKyr_1_1G37080 and ATKyr_1_1G37990 and ATKyr_1_1G51000 and ATKyr_1_2G21530 and ATKyr_1_2G47170 and ATKyr_1_3G25330 and ATKyr_1_4G13240 and ATKyr_1_4G19940 and ATKyr_1_5G62610 and AtCg00510 and AtCg00630 and AtCg01060) or (ATKyr_1_CG10220 and ATKyr_1_CG10320 and ATKyr_1_1G17200 and ATKyr_1_1G37080 and ATKyr_1_1G37990 and ATKyr_1_1G51000 and ATKyr_1_2G21530 and ATKyr_1_2G47170 and ATKyr_1_3G25330 and ATKyr_1_4G13240 and ATKyr_1_4G19940 and ATKyr_1_5G62610 and AtCg00510 and AtCg00630 and AtCg01060) or (ATKyr_1_CG10210 and ATKyr_1_CG10330 and ATKyr_1_1G17200 and ATKyr_1_1G37080 and ATKyr_1_1G37990 and ATKyr_1_1G51000 and ATKyr_1_2G21530 and ATKyr_1_2G47170 and ATKyr_1_3G25330 and ATKyr_1_4G13240 and ATKyr_1_4G19940 and ATKyr_1_5G62610 and AtCg00510 and AtCg00630 and AtCg01060) or (ATKyr_1_CG10210 and ATKyr_1_CG10220 and ATKyr_1_1G17200 and ATKyr_1_1G37080 and ATKyr_1_1G37990 and ATKyr_1_1G51000 and ATKyr_1_2G21530 and ATKyr_1_2G47170 and ATKyr_1_3G25330 and ATKyr_1_4G13240 and ATKyr_1_4G19940 and ATKyr_1_5G62610 and AtCg00510 and AtCg00630 and AtCg01060) or (ATKyr_1_CG10420 and ATKyr_1_CG10440 and ATKyr_1_1G12040 and ATKyr_1_1G17200 and ATKyr_1_1G37080 and ATKyr_1_1G37990 and ATKyr_1_1G51000 and ATKyr_1_2G47170 and ATKyr_1_3G25330 and ATKyr_1_4G19940 and ATKyr_1_4G36100 and ATKyr_1_5G62610 and AtCg00510 and AtCg00630 and AtCg01060) or (ATKyr_1_CG10320 and ATKyr_1_CG10440 and ATKyr_1_1G12040 and ATKyr_1_1G17200 and ATKyr_1_1G37080 and ATKyr_1_1G37990 and ATKyr_1_1G51000 and ATKyr_1_2G47170 and ATKyr_1_3G25330 and ATKyr_1_4G19940 and ATKyr_1_4G36100 and ATKyr_1_5G62610 and AtCg00510 and AtCg00630 and AtCg01060) or (ATKyr_1_CG10330 and ATKyr_1_CG10420 and ATKyr_1_1G12040 and ATKyr_1_1G17200 and ATKyr_1_1G37080 and ATKyr_1_1G37990 and ATKyr_1_1G51000 and ATKyr_1_2G47170 and ATKyr_1_3G25330 and ATKyr_1_4G19940 and ATKyr_1_4G36100 and ATKyr_1_5G62610 and AtCg00510 and AtCg00630 and AtCg01060) or (ATKyr_1_CG10320 and ATKyr_1_CG10330 and ATKyr_1_1G12040 and ATKyr_1_1G17200 and ATKyr_1_1G37080 and ATKyr_1_1G37990 and ATKyr_1_1G51000 and ATKyr_1_2G47170 and ATKyr_1_3G25330 and ATKyr_1_4G19940 and ATKyr_1_4G36100 and ATKyr_1_5G62610 and AtCg00510 and AtCg00630 and AtCg01060) or (ATKyr_1_CG10210 and ATKyr_1_CG10440 and ATKyr_1_1G12040 and ATKyr_1_1G17200 and ATKyr_1_1G37080 and ATKyr_1_1G37990 and ATKyr_1_1G51000 and ATKyr_1_2G47170 and ATKyr_1_3G25330 and ATKyr_1_4G19940 and ATKyr_1_4G36100 and ATKyr_1_5G62610 and AtCg00510 and AtCg00630 and AtCg01060) or (ATKyr_1_CG10220 and ATKyr_1_CG10420 and ATKyr_1_1G12040 and ATKyr_1_1G17200 and ATKyr_1_1G37080 and ATKyr_1_1G37990 and ATKyr_1_1G51000 and ATKyr_1_2G47170 and ATKyr_1_3G25330 and ATKyr_1_4G19940 and ATKyr_1_4G36100 and ATKyr_1_5G62610 and AtCg00510 and AtCg00630 and AtCg01060) or (ATKyr_1_CG10220 and ATKyr_1_CG10320 and ATKyr_1_1G12040 and ATKyr_1_1G17200 and ATKyr_1_1G37080 and ATKyr_1_1G37990 and ATKyr_1_1G51000 and ATKyr_1_2G47170 and ATKyr_1_3G25330 and ATKyr_1_4G19940 and ATKyr_1_4G36100 and ATKyr_1_5G62610 and AtCg00510 and AtCg00630 and AtCg01060) or (ATKyr_1_CG10210 and ATKyr_1_CG10330 and ATKyr_1_1G12040 and ATKyr_1_1G17200 and ATKyr_1_1G37080 and ATKyr_1_1G37990 and ATKyr_1_1G51000 and ATKyr_1_2G47170 and ATKyr_1_3G25330 and ATKyr_1_4G19940 and ATKyr_1_4G36100 and ATKyr_1_5G62610 and AtCg00510 and AtCg00630 and AtCg01060) or (ATKyr_1_CG10210 and ATKyr_1_CG10220 and ATKyr_1_1G12040 and ATKyr_1_1G17200 and ATKyr_1_1G37080 and ATKyr_1_1G37990 and ATKyr_1_1G51000 and ATKyr_1_2G47170 and ATKyr_1_3G25330 and ATKyr_1_4G19940 and ATKyr_1_4G36100 and ATKyr_1_5G62610 and AtCg00510 and AtCg00630 and AtCg01060) or (ATKyr_1_CG10420 and ATKyr_1_CG10440 and ATKyr_1_1G17200 and ATKyr_1_1G37080 and ATKyr_1_1G37990 and ATKyr_1_1G47750 and ATKyr_1_1G51000 and ATKyr_1_2G21530 and ATKyr_1_2G47170 and ATKyr_1_4G13240 and ATKyr_1_4G19940 and ATKyr_1_5G62610 and AtCg00510 and AtCg00630 and AtCg01060) or (ATKyr_1_CG10320 and ATKyr_1_CG10440 and ATKyr_1_1G17200 and ATKyr_1_1G37080 and ATKyr_1_1G37990 and ATKyr_1_1G47750 and ATKyr_1_1G51000 and ATKyr_1_2G21530 and ATKyr_1_2G47170 and ATKyr_1_4G13240 and ATKyr_1_4G19940 and ATKyr_1_5G62610 and AtCg00510 and AtCg00630 and AtCg01060) or (ATKyr_1_CG10330 and ATKyr_1_CG10420 and ATKyr_1_1G17200 and ATKyr_1_1G37080 and ATKyr_1_1G37990 and ATKyr_1_1G47750 and ATKyr_1_1G51000 and ATKyr_1_2G21530 and ATKyr_1_2G47170 and ATKyr_1_4G13240 and ATKyr_1_4G19940 and ATKyr_1_5G62610 and AtCg00510 and AtCg00630 and AtCg01060) or (ATKyr_1_CG10320 and ATKyr_1_CG10330 and ATKyr_1_1G17200 and ATKyr_1_1G37080 and ATKyr_1_1G37990 and ATKyr_1_1G47750 and ATKyr_1_1G51000 and ATKyr_1_2G21530 and ATKyr_1_2G47170 and ATKyr_1_4G13240 and ATKyr_1_4G19940 and ATKyr_1_5G62610 and AtCg00510 and AtCg00630 and AtCg01060) or (ATKyr_1_CG10210 and ATKyr_1_CG10440 and ATKyr_1_1G17200 and ATKyr_1_1G37080 and ATKyr_1_1G37990 and ATKyr_1_1G47750 and ATKyr_1_1G51000 and ATKyr_1_2G21530 and ATKyr_1_2G47170 and ATKyr_1_4G13240 and ATKyr_1_4G19940 and ATKyr_1_5G62610 and AtCg00510 and AtCg00630 and AtCg01060) or (ATKyr_1_CG10220 and ATKyr_1_CG10420 and ATKyr_1_1G17200 and ATKyr_1_1G37080 and ATKyr_1_1G37990 and ATKyr_1_1G47750 and ATKyr_1_1G51000 and ATKyr_1_2G21530 and ATKyr_1_2G47170 and ATKyr_1_4G13240 and ATKyr_1_4G19940 and ATKyr_1_5G62610 and AtCg00510 and AtCg00630 and AtCg01060) or (ATKyr_1_CG10220 and ATKyr_1_CG10320 and ATKyr_1_1G17200 and ATKyr_1_1G37080 and ATKyr_1_1G37990 and ATKyr_1_1G47750 and ATKyr_1_1G51000 and ATKyr_1_2G21530 and ATKyr_1_2G47170 and ATKyr_1_4G13240 and ATKyr_1_4G19940 and ATKyr_1_5G62610 and AtCg00510 and AtCg00630 and AtCg01060) or (ATKyr_1_CG10210 and ATKyr_1_CG10330 and ATKyr_1_1G17200 and ATKyr_1_1G37080 and ATKyr_1_1G37990 and ATKyr_1_1G47750 and ATKyr_1_1G51000 and ATKyr_1_2G21530 and ATKyr_1_2G47170 and ATKyr_1_4G13240 and ATKyr_1_4G19940 and ATKyr_1_5G62610 and AtCg00510 and AtCg00630 and AtCg01060) or (ATKyr_1_CG10210 and ATKyr_1_CG10220 and ATKyr_1_1G17200 and ATKyr_1_1G37080 and ATKyr_1_1G37990 and ATKyr_1_1G47750 and ATKyr_1_1G51000 and ATKyr_1_2G21530 and ATKyr_1_2G47170 and ATKyr_1_4G13240 and ATKyr_1_4G19940 and ATKyr_1_5G62610 and AtCg00510 and AtCg00630 and AtCg01060) or (ATKyr_1_CG10420 and ATKyr_1_CG10440 and ATKyr_1_1G12040 and ATKyr_1_1G17200 and ATKyr_1_1G37080 and ATKyr_1_1G37990 and ATKyr_1_1G47750 and ATKyr_1_1G51000 and ATKyr_1_2G47170 and ATKyr_1_4G19940 and ATKyr_1_4G36100 and ATKyr_1_5G62610 and AtCg00510 and AtCg00630 and AtCg01060) or (ATKyr_1_CG10320 and ATKyr_1_CG10440 and ATKyr_1_1G12040 and ATKyr_1_1G17200 and ATKyr_1_1G37080 and ATKyr_1_1G37990 and ATKyr_1_1G47750 and ATKyr_1_1G51000 and ATKyr_1_2G47170 and ATKyr_1_4G19940 and ATKyr_1_4G36100 and ATKyr_1_5G62610 and AtCg00510 and AtCg00630 and AtCg01060) or (ATKyr_1_CG10330 and ATKyr_1_CG10420 and ATKyr_1_1G12040 and ATKyr_1_1G17200 and ATKyr_1_1G37080 and ATKyr_1_1G37990 and ATKyr_1_1G47750 and ATKyr_1_1G51000 and ATKyr_1_2G47170 and ATKyr_1_4G19940 and ATKyr_1_4G36100 and ATKyr_1_5G62610 and AtCg00510 and AtCg00630 and AtCg01060) or (ATKyr_1_CG10320 and ATKyr_1_CG10330 and ATKyr_1_1G12040 and ATKyr_1_1G17200 and ATKyr_1_1G37080 and ATKyr_1_1G37990 and ATKyr_1_1G47750 and ATKyr_1_1G51000 and ATKyr_1_2G47170 and ATKyr_1_4G19940 and ATKyr_1_4G36100 and ATKyr_1_5G62610 and AtCg00510 and AtCg00630 and AtCg01060) or (ATKyr_1_CG10210 and ATKyr_1_CG10440 and ATKyr_1_1G12040 and ATKyr_1_1G17200 and ATKyr_1_1G37080 and ATKyr_1_1G37990 and ATKyr_1_1G47750 and ATKyr_1_1G51000 and ATKyr_1_2G47170 and ATKyr_1_4G19940 and ATKyr_1_4G36100 and ATKyr_1_5G62610 and AtCg00510 and AtCg00630 and AtCg01060) or (ATKyr_1_CG10220 and ATKyr_1_CG10420 and ATKyr_1_1G12040 and ATKyr_1_1G17200 and ATKyr_1_1G37080 and ATKyr_1_1G37990 and ATKyr_1_1G47750 and ATKyr_1_1G51000 and ATKyr_1_2G47170 and ATKyr_1_4G19940 and ATKyr_1_4G36100 and ATKyr_1_5G62610 and AtCg00510 and AtCg00630 and AtCg01060) or (ATKyr_1_CG10220 and ATKyr_1_CG10320 and ATKyr_1_1G12040 and ATKyr_1_1G17200 and ATKyr_1_1G37080 and ATKyr_1_1G37990 and ATKyr_1_1G47750 and ATKyr_1_1G51000 and ATKyr_1_2G47170 and ATKyr_1_4G19940 and ATKyr_1_4G36100 and ATKyr_1_5G62610 and AtCg00510 and AtCg00630 and AtCg01060) or (ATKyr_1_CG10210 and ATKyr_1_CG10330 and ATKyr_1_1G12040 and ATKyr_1_1G17200 and ATKyr_1_1G37080 and ATKyr_1_1G37990 and ATKyr_1_1G47750 and ATKyr_1_1G51000 and ATKyr_1_2G47170 and ATKyr_1_4G19940 and ATKyr_1_4G36100 and ATKyr_1_5G62610 and AtCg00510 and AtCg00630 and AtCg01060) or (ATKyr_1_CG10210 and ATKyr_1_CG10220 and ATKyr_1_1G12040 and ATKyr_1_1G17200 and ATKyr_1_1G37080 and ATKyr_1_1G37990 and ATKyr_1_1G47750 and ATKyr_1_1G51000 and ATKyr_1_2G47170 and ATKyr_1_4G19940 and ATKyr_1_4G36100 and ATKyr_1_5G62610 and AtCg00510 and AtCg00630 and AtCg01060) or (ATKyr_1_CG10420 and ATKyr_1_CG10440 and ATKyr_1_1G12040 and ATKyr_1_1G17200 and ATKyr_1_1G37080 and ATKyr_1_1G37990 and ATKyr_1_1G51000 and ATKyr_1_2G21530 and ATKyr_1_2G47170 and ATKyr_1_3G25330 and ATKyr_1_4G19940 and ATKyr_1_5G62610 and AtCg00510 and AtCg00630 and AtCg01060) or (ATKyr_1_CG10320 and ATKyr_1_CG10440 and ATKyr_1_1G12040 and ATKyr_1_1G17200 and ATKyr_1_1G37080 and ATKyr_1_1G37990 and ATKyr_1_1G51000 and ATKyr_1_2G21530 and ATKyr_1_2G47170 and ATKyr_1_3G25330 and ATKyr_1_4G19940 and ATKyr_1_5G62610 and AtCg00510 and AtCg00630 and AtCg01060) or (ATKyr_1_CG10330 and ATKyr_1_CG10420 and ATKyr_1_1G12040 and ATKyr_1_1G17200 and ATKyr_1_1G37080 and ATKyr_1_1G37990 and ATKyr_1_1G51000 and ATKyr_1_2G21530 and ATKyr_1_2G47170 and ATKyr_1_3G25330 and ATKyr_1_4G19940 and ATKyr_1_5G62610 and AtCg00510 and AtCg00630 and AtCg01060) or (ATKyr_1_CG10320 and ATKyr_1_CG10330 and ATKyr_1_1G12040 and ATKyr_1_1G17200 and ATKyr_1_1G37080 and ATKyr_1_1G37990 and ATKyr_1_1G51000 and ATKyr_1_2G21530 and ATKyr_1_2G47170 and ATKyr_1_3G25330 and ATKyr_1_4G19940 and ATKyr_1_5G62610 and AtCg00510 and AtCg00630 and AtCg01060) or (ATKyr_1_CG10210 and ATKyr_1_CG10440 and ATKyr_1_1G12040 and ATKyr_1_1G17200 and ATKyr_1_1G37080 and ATKyr_1_1G37990 and ATKyr_1_1G51000 and ATKyr_1_2G21530 and ATKyr_1_2G47170 and ATKyr_1_3G25330 and ATKyr_1_4G19940 and ATKyr_1_5G62610 and AtCg00510 and AtCg00630 and AtCg01060) or (ATKyr_1_CG10220 and ATKyr_1_CG10420 and ATKyr_1_1G12040 and ATKyr_1_1G17200 and ATKyr_1_1G37080 and ATKyr_1_1G37990 and ATKyr_1_1G51000 and ATKyr_1_2G21530 and ATKyr_1_2G47170 and ATKyr_1_3G25330 and ATKyr_1_4G19940 and ATKyr_1_5G62610 and AtCg00510 and AtCg00630 and AtCg01060) or (ATKyr_1_CG10220 and ATKyr_1_CG10320 and ATKyr_1_1G12040 and ATKyr_1_1G17200 and ATKyr_1_1G37080 and ATKyr_1_1G37990 and ATKyr_1_1G51000 and ATKyr_1_2G21530 and ATKyr_1_2G47170 and ATKyr_1_3G25330 and ATKyr_1_4G19940 and ATKyr_1_5G62610 and AtCg00510 and AtCg00630 and AtCg01060) or (ATKyr_1_CG10210 and ATKyr_1_CG10330 and ATKyr_1_1G12040 and ATKyr_1_1G17200 and ATKyr_1_1G37080 and ATKyr_1_1G37990 and ATKyr_1_1G51000 and ATKyr_1_2G21530 and ATKyr_1_2G47170 and ATKyr_1_3G25330 and ATKyr_1_4G19940 and ATKyr_1_5G62610 and AtCg00510 and AtCg00630 and AtCg01060) or (ATKyr_1_CG10210 and ATKyr_1_CG10220 and ATKyr_1_1G12040 and ATKyr_1_1G17200 and ATKyr_1_1G37080 and ATKyr_1_1G37990 and ATKyr_1_1G51000 and ATKyr_1_2G21530 and ATKyr_1_2G47170 and ATKyr_1_3G25330 and ATKyr_1_4G19940 and ATKyr_1_5G62610 and AtCg00510 and AtCg00630 and AtCg01060) or (ATKyr_1_CG10420 and ATKyr_1_CG10440 and ATKyr_1_1G12040 and ATKyr_1_1G17200 and ATKyr_1_1G37080 and ATKyr_1_1G37990 and ATKyr_1_1G47750 and ATKyr_1_1G51000 and ATKyr_1_2G21530 and ATKyr_1_2G47170 and ATKyr_1_4G19940 and ATKyr_1_5G62610 and AtCg00510 and AtCg00630 and AtCg01060) or (ATKyr_1_CG10320 and ATKyr_1_CG10440 and ATKyr_1_1G12040 and ATKyr_1_1G17200 and ATKyr_1_1G37080 and ATKyr_1_1G37990 and ATKyr_1_1G47750 and ATKyr_1_1G51000 and ATKyr_1_2G21530 and ATKyr_1_2G47170 and ATKyr_1_4G19940 and ATKyr_1_5G62610 and AtCg00510 and AtCg00630 and AtCg01060) or (ATKyr_1_CG10330 and ATKyr_1_CG10420 and ATKyr_1_1G12040 and ATKyr_1_1G17200 and ATKyr_1_1G37080 and ATKyr_1_1G37990 and ATKyr_1_1G47750 and ATKyr_1_1G51000 and ATKyr_1_2G21530 and ATKyr_1_2G47170 and ATKyr_1_4G19940 and ATKyr_1_5G62610 and AtCg00510 and AtCg00630 and AtCg01060) or (ATKyr_1_CG10320 and ATKyr_1_CG10330 and ATKyr_1_1G12040 and ATKyr_1_1G17200 and ATKyr_1_1G37080 and ATKyr_1_1G37990 and ATKyr_1_1G47750 and ATKyr_1_1G51000 and ATKyr_1_2G21530 and ATKyr_1_2G47170 and ATKyr_1_4G19940 and ATKyr_1_5G62610 and AtCg00510 and AtCg00630 and AtCg01060) or (ATKyr_1_CG10210 and ATKyr_1_CG10440 and ATKyr_1_1G12040 and ATKyr_1_1G17200 and ATKyr_1_1G37080 and ATKyr_1_1G37990 and ATKyr_1_1G47750 and ATKyr_1_1G51000 and ATKyr_1_2G21530 and ATKyr_1_2G47170 and ATKyr_1_4G19940 and ATKyr_1_5G62610 and AtCg00510 and AtCg00630 and AtCg01060) or (ATKyr_1_CG10220 and ATKyr_1_CG10420 and ATKyr_1_1G12040 and ATKyr_1_1G17200 and ATKyr_1_1G37080 and ATKyr_1_1G37990 and ATKyr_1_1G47750 and ATKyr_1_1G51000 and ATKyr_1_2G21530 and ATKyr_1_2G47170 and ATKyr_1_4G19940 and ATKyr_1_5G62610 and AtCg00510 and AtCg00630 and AtCg01060) or (ATKyr_1_CG10220 and ATKyr_1_CG10320 and ATKyr_1_1G12040 and ATKyr_1_1G17200 and ATKyr_1_1G37080 and ATKyr_1_1G37990 and ATKyr_1_1G47750 and ATKyr_1_1G51000 and ATKyr_1_2G21530 and ATKyr_1_2G47170 and ATKyr_1_4G19940 and ATKyr_1_5G62610 and AtCg00510 and AtCg00630 and AtCg01060) or (ATKyr_1_CG10210 and ATKyr_1_CG10330 and ATKyr_1_1G12040 and ATKyr_1_1G17200 and ATKyr_1_1G37080 and ATKyr_1_1G37990 and ATKyr_1_1G47750 and ATKyr_1_1G51000 and ATKyr_1_2G21530 and ATKyr_1_2G47170 and ATKyr_1_4G19940 and ATKyr_1_5G62610 and AtCg00510 and AtCg00630 and AtCg01060) or (ATKyr_1_CG10210 and ATKyr_1_CG10220 and ATKyr_1_1G12040 and ATKyr_1_1G17200 and ATKyr_1_1G37080 and ATKyr_1_1G37990 and ATKyr_1_1G47750 and ATKyr_1_1G51000 and ATKyr_1_2G21530 and ATKyr_1_2G47170 and ATKyr_1_4G19940 and ATKyr_1_5G62610 and AtCg00510 and AtCg00630 and AtCg01060) or (ATKyr_1_CG10420 and ATKyr_1_CG10440 and ATKyr_1_1G17200 and ATKyr_1_1G37080 and ATKyr_1_1G37990 and ATKyr_1_1G51000 and ATKyr_1_2G47170 and ATKyr_1_3G25330 and ATKyr_1_4G13240 and ATKyr_1_4G19940 and ATKyr_1_4G36100 and ATKyr_1_5G62610 and AtCg00510 and AtCg00630 and AtCg01060) | -